Citric Acid Cycle in an organism or community that the file does not name
Subsystem of EColiCore2 (ECC2) (SystemsBioinformatics/ecmtool), a genome-scale metabolic model of an organism or community that the file does not name. It holds 10 reactions.
The model file names no subsystems; reactions are grouped by the subsystem or pathway that their identifiers have in BiGG, VMH, KEGG or MetaCyc, so a group may be only a fragment of its pathway.

1. Fumarate reductase
   Fumarate + Menaquinol8 -> Menaquinone8 + Succinate  (cytosol)

2. Succinyl-CoA synthetase (ADP-forming), EC 6.2.1.5
   ATP + CoenzymeA + Succinate <-> ADP + Phosphate + Succinyl-CoA  (cytosol)

3. Fumarate reductase, EC 1.3.99.1
   2-Demethylmenaquinol8 + Fumarate -> 2-Demethylmenaquinone8 + Succinate  (cytosol)

4. Fumarase, EC 4.2.1.2
   Fumarate + H2O <-> L-Malate  (cytosol)

5. Malate dehydrogenase, EC 1.1.1.299, 1.1.1.37
   L-Malate + Nicotinamideadeninedinucleotide <-> H+ + Nicotinamideadeninedinucleotide-reduced + Oxaloacetate  (cytosol)

6. Citrate synthase, EC 2.3.3.1, 2.3.3.16, 2.3.3.3
   Acetyl-CoA + H2O + Oxaloacetate -> Citrate + CoenzymeA + H+  (cytosol)

7. Aconitase (half-reaction A, Citrate hydro-lyase), EC 4.2.1.3
   Citrate <-> cis-Aconitate + H2O  (cytosol)

8. Aconitase (half-reaction B, Isocitrate hydro-lyase), EC 4.2.1.3
   cis-Aconitate + H2O <-> Isocitrate  (cytosol)

9. Isocitrate dehydrogenase (NADP), EC 1.1.1.42
   Isocitrate + Nicotinamideadeninedinucleotidephosphate <-> 2-Oxoglutarate + CO2 + Nicotinamideadeninedinucleotidephosphate-reduced  (cytosol)

10. 2-Oxogluterate dehydrogenase, EC 1.2.1.52, 1.2.4.2, 1.8.1.4
   2-Oxoglutarate + CoenzymeA + Nicotinamideadeninedinucleotide -> CO2 + Nicotinamideadeninedinucleotide-reduced + Succinyl-CoA  (cytosol)